Valine, leucine, and isoleucine metabolism in Enterococcus faecalis TX2137
Subsystem of AGORA2 Enterococcus faecalis TX2137, a genome-scale metabolic model of Enterococcus faecalis TX2137, version 2.01. It holds 19 reactions and 11 genes.

1. (S)-2-methylbutanoyl-CoA:enzyme N6-(dihydrolipoyl)lysine S-(2-methylbutanoyl)transferase, EC 2.3.1.168
   2-methylbutanoyl-CoA(4-) + dihydrolipoamide <=> S-(2-Methylbutanoyl)-dihydrolipoamide + CoA  (cytosol)
   Genes: HMPREF9494_RS04355

2. 3-methylbutanoyl-CoA:enzyme N6-(dihydrolipoyl)lysine, EC 2.3.1.168
   dihydrolipoamide + Isovaleryl-CoA <=> S-(2-Methylbutanoyl)-dihydrolipoamide + CoA  (cytosol)
   Genes: HMPREF9494_RS04355

3. LPAMMBT2, EC 1.2.4.4
   2-Methyl-1-hydroxybutyl-TPP + lipoamide <=> S-(2-Methylbutanoyl)-dihydrolipoamide + Thiamine diphosphate  (cytosol)
   Genes: HMPREF9494_RS04365 and HMPREF9494_RS04360

4. Branched-chain alpha-keto acid dehydrogenase, E1 component, beta subunit (EC 1.2.4.4)
   3-methyl-2-oxobutanoate + H+ + Thiamine diphosphate => 2-Methyl-1-hydroxypropyl-TPP + CO2  (cytosol)
   Genes: HMPREF9494_RS04365 and HMPREF9494_RS04360

5. LPAMMPT, EC 1.2.4.4
   2-Methyl-1-hydroxypropyl-TPP + lipoamide <=> S-(2-Methylpropanoyl)-dihydrolipoamide + Thiamine diphosphate  (cytosol)
   Genes: HMPREF9494_RS04360 and HMPREF9494_RS04365

6. 2-methylpropanoyl-coa[c]:enzyme N6-(dihydrolipoyl)lysine, EC 2.3.1.168
   dihydrolipoamide + isobutyryl-CoA(4-) <=> S-(2-Methylpropanoyl)-dihydrolipoamide + CoA  (cytosol)
   Genes: HMPREF9494_RS04355

7. 3 methyl 2 oxopentanoate decarboxylase, EC 1.2.4.4
   3-methyl-2-oxopentanoate + H+ + Thiamine diphosphate => 2-Methyl-1-hydroxybutyl-TPP + CO2  (cytosol)
   Genes: HMPREF9494_RS04365 and HMPREF9494_RS04360

8. 4-methyl-2-oxopentanoate decarboxylase, EC 1.2.4.4
   4-methyl-2-oxopentanoate + H+ + Thiamine diphosphate => 3-Methyl-1-hydroxybutyl-TPP + CO2  (cytosol)
   Genes: HMPREF9494_RS04360 and HMPREF9494_RS04365

9. LPAMMBT, EC 1.2.4.4
   3-Methyl-1-hydroxybutyl-TPP + lipoamide <=> S-(3-Methylbutanoyl)-dihydrolipoamide + Thiamine diphosphate  (cytosol)
   Genes: HMPREF9494_RS04360 and HMPREF9494_RS04365

10. pyruvatethiamin diphosphate acetaldehydetransferase, EC 2.2.1.6
   H+ + Pyruvate + Thiamine diphosphate => CO2 + Hydroxy ethyl Thiamin diphosphate  (cytosol)
   Genes: HMPREF9494_RS05515 or (HMPREF9494_RS07850 and HMPREF9494_RS07845) or WP_002378214.1

11. Lipoamide synthase, EC 1.2.4.1
   S-Acetyldihydrolipoamide + Thiamine diphosphate => Hydroxy ethyl Thiamin diphosphate + lipoamide  (cytosol)
   Genes: HMPREF9494_RS07850 and HMPREF9494_RS07845

12. acetolactate synthase, EC 2.2.1.6
   H+ + 2 Pyruvate => (S)-2-Acetolactate + CO2  (cytosol)
   Genes: WP_002378214.1

13. (2S)-alpha-Leucine 2,3-aminomutase
   L-leucine <=> (3R)-beta-Leucine  (cytosol)
   Genes: HMPREF9494_RS12875

14. Isoleucine Transaminase, EC 2.6.1.42
   2-Oxoglutarate + L-isoleucine <=> 3-methyl-2-oxopentanoate + L-glutamate  (cytosol)
   Genes: 749491.3.296_18.peg

15. Leucine Transaminase, EC 2.6.1.42, 2.6.1.6, 2.6.1.67
   2-Oxoglutarate + L-leucine <=> 4-methyl-2-oxopentanoate + L-glutamate  (cytosol)
   Genes: 749491.3.296_18.peg

16. Valine Transaminase, EC 2.6.1.42, 2.6.1.6
   2-Oxoglutarate + L-valine <=> 3-methyl-2-oxobutanoate + L-glutamate  (cytosol)
   Genes: 749491.3.296_18.peg

17. (2R,3S)-2-methylmalyl-CoA hydro-lyase (2-methylfumaryl-CoA-forming)
   L-erythro-3-Methylmalyl-CoA <=> H2O + H+ + Mesaconyl-CoA  (cytosol)
   Genes: WP_002357164.1

18. methylmalonate-semialdehyde dehydrogenase, EC 1.2.1.27
   2-methyl-3-oxopropanoate + CoA + NAD+ => CO2 + NADH + Propanoyl-CoA  (cytosol)
   Genes: HMPREF9494_RS18135

19. methylmalonate-semialdehyde dehydrogenase (malonic semialdehyde), EC 1.2.1.27
   CoA + 3-oxopropanoate + NAD+ => Acetyl-CoA + CO2 + NADH  (cytosol)
   Genes: HMPREF9494_RS18135